AGORA2 Salmonella enterica subsp enterica serovar Mbandaka str 2009K 0807: Drug metabolism
Organism: Salmonella enterica subsp enterica serovar Mbandaka str 2009K 0807
12 reactions and 3 genes.

1. Dihydrouracil Dehydrogenase (NADP) (5,6-dihydro-fluorouracil) (56DFURADH)
   5,6-Dihydro-5-fluorouracil + Nicotinamide adenine dinucleotide phosphate <-> 5-Fluorouracil + proton + Nicotinamide adenine dinucleotide phosphate - reduced  (cytosol)
   Genes: 1235459.3.3815_36.peg

2. 5-aminosalicylic acid acetylation (AC5ASAc)
   5-Aminosalicylic Acid (Mesalamine) + Acetyl-CoA -> N-Acetyl-5-Aminosalicylic Acid + Coenzyme A  (cytosol)
   Genes: 1235459.3.1588_48.peg

3. Chloramphenicol Microbiota nitroreduction, periplasmatic (CAP_NRepp)
   Chloramphenicol [periplasm] + proton [cytosol] + Nicotinamide adenine dinucleotide phosphate - reduced [cytosol] <-> Water [cytosol] + Nicotinamide adenine dinucleotide phosphate [cytosol] + Nitrosochloramphenicol [periplasm]

4. Cytochrome Cbb3 oxidase (Ubiquinol), periplasmatic (CCOuqpp)
   4 proton [cytosol] + 0.5 O2 [cytosol] + Ubiquinol-8 [cytosol] -> Water [cytosol] + 4 proton [periplasm] + Ubiquinone-8 [cytosol]

5. Clonazepam Microbiota nitroreduction, periplasmatic (CZP_NRepp)
   Clonazepam [periplasm] + 3 proton [cytosol] + 3 Nicotinamide adenine dinucleotide phosphate - reduced [cytosol] <-> 7-Aminoclonazepam [periplasm] + 2 Water [cytosol] + 3 Nicotinamide adenine dinucleotide phosphate [cytosol]

6. Cytosine Deaminase (5-Fluorocytosine) (FCSND)
   5-Fluorocytosine + Water + proton -> 5-Fluorouracil + Ammonium  (cytosol)
   Genes: 1235459.3.2000.peg

7. H+/K+ Gastric/Non-Gastric P-ATPase And ABC ATPase, periplasmatic (HKtpp), EC 3.6.3.10, 3.6.3.12
   ATP [cytosol] + Water [cytosol] + potassium [periplasm] -> ADP [cytosol] + proton [periplasm] + potassium [cytosol] + hydrogenphosphate [cytosol]

8. 5-aminosalicylic acid acetylation (ISNZDAc)
   Acetyl-CoA + Isoniazid <-> N-Acetylisoniazid + Coenzyme A  (cytosol)
   Genes: 1235459.3.1588_48.peg

9. Nitrazepam Microbiota nitroreduction, periplasmatic (NZP_NRepp)
   3 proton [periplasm] + 3 Nicotinamide adenine dinucleotide phosphate - reduced [cytosol] + Nitrazepam, Benzalin, Neozepam [periplasm] <-> 7-Amino Nitrozepam [periplasm] + 2 Water [periplasm] + 3 Nicotinamide adenine dinucleotide phosphate [cytosol]

10. Selenate reductase (2-demethylmenaquinone), periplasmatic (SELRdmqpp)
   2-Demethylmenaquinol 8 [cytosol] + selenate [periplasm] -> 2-Demethylmenaquinone 8 [cytosol] + Water [periplasm] + selenite [periplasm]

11. Selenate reductase (Menaquinol), periplasmatic (SELRmqpp)
   Menaquinol 8 [cytosol] + selenate [periplasm] -> Water [periplasm] + Menaquinone 8 [cytosol] + selenite [periplasm]

12. NAD(P) transhydrogenase, periplasmatic (THD2pp), EC 1.6.1.1
   2 proton [periplasm] + Nicotinamide adenine dinucleotide - reduced [cytosol] + Nicotinamide adenine dinucleotide phosphate [cytosol] -> 2 proton [cytosol] + Nicotinamide adenine dinucleotide [cytosol] + Nicotinamide adenine dinucleotide phosphate - reduced [cytosol]

Genes: 1235459.3.3815_36.peg, 1235459.3.1588_48.peg, 1235459.3.2000.peg